CoA synthesis in Salmonella enterica subsp enterica serovar Poona str 2010K 2244
Subsystem of AGORA2 Salmonella enterica subsp enterica serovar Poona str 2010K 2244, a genome-scale metabolic model of Salmonella enterica subsp enterica serovar Poona str 2010K 2244, version 2.01. It holds 13 reactions and 12 genes.

reaction | equation | compartment | EC | gene rule | PMID
ATP:Pantothenate 4-Phosphotransferase | ATP + pantetheine <-> ADP + H+ + Pantetheine 4-phosphate | cytosol | 2.7.1.33 | 1328331.3.349_7.peg | -
Phosphopantetheine Adenylyltransferase (Ec 2.7.7.3) | ATP + H+ + Pantetheine 4-phosphate -> Dephospho-CoA + Diphosphate | cytosol | - | 1328331.3.314_15.peg | -
Dephospho Coenzyme A Kinase | ATP + Dephospho-CoA -> ADP + CoA + H+ | cytosol | 2.7.1.24 | 1328331.3.2097_12.peg | -
2 dehydropantoate formaldehyde lyase 3 methyl 2 oxobutanoate forming | 2-Dehydropantoate <-> 3-methyl-2-oxobutanoate + formaldehyde | cytosol | - | L095_RS0107930 | -
3-methyl-2-oxobutanoate hydroxymethyltransferase | 3-methyl-2-oxobutanoate + H2O + 5,10-Methylenetetrahydrofolate -> 2-Dehydropantoate + 5,6,7,8-Tetrahydrofolate | cytosol | 2.1.2.11 | 1328331.3.2145.peg | -
2-dehydropantoate 2-reductase | 2-Dehydropantoate + H+ + NADPH -> NADP+ + (R)-Pantoate | cytosol | 1.1.1.169 | 1328331.3.1741.peg or 1328331.3.900.peg | -
pantothenate synthase | beta-alanine + ATP + (R)-Pantoate -> AMP + H+ + (R)-Pantothenate + Diphosphate | cytosol | 6.3.2.1 | 1328331.3.2144.peg | -
Pantothenate Kinase | ATP + (R)-Pantothenate -> D-4-Phosphopantothenate + ADP + H+ | cytosol | 2.7.1.33 | 1328331.3.349_7.peg | -
Phosphopantothenate-Cysteine Ligase | D-4-Phosphopantothenate + ATP + L-cysteine -> N-((R)-4-Phosphopantothenoyl)-L-cysteine + AMP + H+ + Diphosphate | cytosol | 6.3.2.-, 6.3.2.5 | L095_RS0101540 | -
Phosphopantothenoylcysteine Decarboxylase | N-((R)-4-Phosphopantothenoyl)-L-cysteine + H+ -> CO2 + Pantetheine 4-phosphate | cytosol | 4.1.1.36 | 1328331.3.309.peg | -
(R)-4-Phosphopantothenate:L-Cysteine Ligase Ec:6.3.2.5 | D-4-Phosphopantothenate + CTP + L-cysteine -> N-((R)-4-Phosphopantothenoyl)-L-cysteine + CMP + H+ + Diphosphate | cytosol | 6.3.2.5 | 1328331.3.309.peg | -
acyl-carrier protein synthase | apoprotein + CoA -> acyl carrier protein + H+ + adenosine 3,5-bismonophosphate(4-) | cytosol | 2.7.8.7 | L095_RS0108670 | -
[acyl-carrier-protein] phosphodiesterase | acyl carrier protein + H2O -> apoprotein + H+ + Pantetheine 4-phosphate | cytosol | 3.1.4.14 | L095_RS0104210 | -